Aliivibrio_sp_A26_bc70_testmultiplegenomes (TheMEMOLab/SalmonMicrobialGenomeAtlas_SMGA): Biotin metabolism
Organism: an organism or community that the file does not name
8 reactions and 7 genes.

- L-alanine + H+ + Pimeloyl-CoA ⇌ 8-Amino-7-oxononanoate + CO2 + CoA in the cytosol. 8-amino-7-oxononanoate synthase (EC 2.3.1.47), encoded by Aliivibrio_sp._A26_bc70__testmultiplegenomes.RAST.CDS.3200.
- 8-Amino-7-oxononanoate + S-Adenosyl-L-methionine ⇌ S-Adenosyl-4-methylthio-2-oxobutanoate + 7,8-Diaminononanoate in the cytosol. adenosylmethionine-8-amino-7-oxononanoate transaminase (EC 2.6.1.62), encoded by Aliivibrio_sp._A26_bc70__testmultiplegenomes.RAST.CDS.3198.
- ATP + CO2 + 7,8-Diaminononanoate → ADP + Dethiobiotin + 3 H+ + phosphate in the cytosol. dethiobiotin synthase (EC 6.3.3.3), encoded by Aliivibrio_sp._A26_bc70__testmultiplegenomes.RAST.CDS.3202.
- Biotinyl-5-AMP + Diphosphate → ATP + Biotin + H+ in the cytosol. biotin-[acetyl-CoA-carboxylase] ligase, irreversible, encoded by Aliivibrio_sp._A26_bc70__testmultiplegenomes.RAST.CDS.256.
- d-biotin d-sulfoxide + H+ + NADH → Biotin + H2O + NAD+ in the cytosol. Biotin sulfoxide reductase, encoded by Aliivibrio_sp._A26_bc70__testmultiplegenomes.RAST.CDS.2969 or Aliivibrio_sp._A26_bc70__testmultiplegenomes.RAST.CDS.2969 or Aliivibrio_sp._A26_bc70__testmultiplegenomes.RAST.CDS.2969.
- d-biotin d-sulfoxide + H+ + NADPH → Biotin + H2O + NADP+ in the cytosol. Biotin sulfoxide reductase (EC 1.-.-.-), encoded by Aliivibrio_sp._A26_bc70__testmultiplegenomes.RAST.CDS.2969 or Aliivibrio_sp._A26_bc70__testmultiplegenomes.RAST.CDS.2969.
- Apocarboxylase (Lys residue) + Biotinyl-5-AMP → AMP + Holocarboxylase (biotin covalent bound to Lys residue of apoC) + H+ in the cytosol. Holocarboxylase Synthestase (Biotin Protein Ligase), encoded by Aliivibrio_sp._A26_bc70__testmultiplegenomes.RAST.CDS.256.
- Holocarboxylase (biotin covalent bound to Lys residue of apoC) + ATP + Bicarbonate → ADP + Carboxybiotin-carboxyl-carrier protein + H+ + phosphate in the cytosol. biotin-carboxyl-carrier-protein:carbon-dioxide ligase (ADP-forming), encoded by Aliivibrio_sp._A26_bc70__testmultiplegenomes.RAST.CDS.305 and Aliivibrio_sp._A26_bc70__testmultiplegenomes.RAST.CDS.256 and Aliivibrio_sp._A26_bc70__testmultiplegenomes.RAST.CDS.306.